Leukotriene metabolism in Homo sapiens (part 5 of 5)
Subsystem of ecModel_batch (SysBioChalmers/EnzymeConstrained_humanModels), a genome-scale metabolic model of Homo sapiens. It holds 1054 reactions and 125 genes.

- 0.00023148 prot_O14975 [extracellular] + pmet_HMR_1160 [peroxisome] → 6,7-dihydro-5-oxo-LTB4 [peroxisome] + ATP [peroxisome] + CoA [peroxisome]. (No3), encoded by SLC27A2.
- 0.00023148 prot_P33121 [extracellular] + pmet_HMR_1160 [peroxisome] → 6,7-dihydro-5-oxo-LTB4 [peroxisome] + ATP [peroxisome] + CoA [peroxisome]. (No4), encoded by ACSL1.
- 0.00023148 prot_Q9ULC5 [extracellular] + pmet_HMR_1160 [peroxisome] → 6,7-dihydro-5-oxo-LTB4 [peroxisome] + ATP [peroxisome] + CoA [peroxisome]. (No5), encoded by ACSL5.
- 5-oxo-12(R)-hydroxy-eicosa-(8E,10E,14Z)-trienoyl-CoA + O2 → pmet_HMR_1162 in the peroxisome. (arm), encoded by ACOX3 or ACOX1.
- 12.8601 prot_O15254 [extracellular] + pmet_HMR_1162 [peroxisome] → 5-oxo-12(R)-hydroxy-eicosa-(2E,8E,10E,14Z)-tetraenoyl-CoA [peroxisome] + H2O2 [peroxisome]. (No1), encoded by ACOX3.
- 5-oxo-12(R)-hydroxy-eicosa-(2E,8E,10E,14Z)-tetraenoyl-CoA [peroxisome] + H2O [peroxisome] + 1.5288e-07 prot_P40939 [extracellular] + 1.5288e-07 prot_Q08426 [extracellular] + 1.5288e-07 prot_O75521 [extracellular] + 1.5288e-07 prot_P42126 [extracellular] → 3(S),12(R)-dihydroxy-5-oxo-eicosa-(8E,10E,14Z)-trienoyl-CoA [peroxisome]. (No1), encoded by HADHA and EHHADH and ECI1 and ECI2.
- 3(S),12(R)-dihydroxy-5-oxo-eicosa-(8E,10E,14Z)-trienoyl-CoA [peroxisome] + NAD+ [peroxisome] + 1.5288e-07 prot_Q08426 [extracellular] + 1.5288e-07 prot_P09110 [extracellular] + 1.5288e-07 prot_P51659 [extracellular] → 3,5-dioxo-12(R)-hydroxy-eicosa-(8E,10E,14Z)-trienoyl-CoA [peroxisome] + H+ [peroxisome] + NADH [peroxisome]. (No1), encoded by ACAA1 and EHHADH and HSD17B4.
- 3,5-dioxo-12(R)-hydroxy-eicosa-(8E,10E,14Z)-trienoyl-CoA [peroxisome] + CoA [peroxisome] + 1.8769e-05 prot_P09110 [extracellular] + 1.8769e-05 prot_Q9ULV0 [extracellular] → 3-oxo-10(R)-hydroxy-octadeca-(6E,8E,12Z)-trienoyl-CoA [peroxisome] + acetyl-CoA [peroxisome]. (No1), encoded by ACAA1 and MYO5B.
- 3-oxo-10(R)-hydroxy-octadeca-(6E,8E,12Z)-trienoyl-CoA + H2O → pmet_HMR_1171 in the peroxisome. (arm), encoded by ACOT7 or ACOT2 or ACOT1.
- 8.4175e-07 prot_O00154 [extracellular] + pmet_HMR_1171 [peroxisome] → 3-oxo-10(R)-hydroxy-octadeca-(6E,8E,12Z)-trienoate [peroxisome] + CoA [peroxisome] + H+ [peroxisome]. (No1), encoded by ACOT7.
- 8.4175e-07 prot_P49753 [extracellular] + pmet_HMR_1171 [peroxisome] → 3-oxo-10(R)-hydroxy-octadeca-(6E,8E,12Z)-trienoate [peroxisome] + CoA [peroxisome] + H+ [peroxisome]. (No2), encoded by ACOT2.
- 8.4175e-07 prot_Q86TX2 [extracellular] + pmet_HMR_1171 [peroxisome] → 3-oxo-10(R)-hydroxy-octadeca-(6E,8E,12Z)-trienoate [peroxisome] + CoA [peroxisome] + H+ [peroxisome]. (No3), encoded by ACOT1.
- 12.8601 prot_Q15067 [extracellular] + pmet_HMR_1162 [peroxisome] → 5-oxo-12(R)-hydroxy-eicosa-(2E,8E,10E,14Z)-tetraenoyl-CoA [peroxisome] + H2O2 [peroxisome]. (No2), encoded by ACOX1.
- 0.0095785 prot_O95573 [extracellular] + pmet_HMR_1160_REV [peroxisome] → 5-oxo-12(R)-hydroxy-eicosa-(8E,10E,14Z)-trienoyl-CoA [peroxisome] + AMP [peroxisome] + PPi [peroxisome]. (reversible) (No2), encoded by ACSL3.
- 0.0095785 prot_O14975 [extracellular] + pmet_HMR_1160_REV [peroxisome] → 5-oxo-12(R)-hydroxy-eicosa-(8E,10E,14Z)-trienoyl-CoA [peroxisome] + AMP [peroxisome] + PPi [peroxisome]. (reversible) (No3), encoded by SLC27A2.
- 0.0095785 prot_P33121 [extracellular] + pmet_HMR_1160_REV [peroxisome] → 5-oxo-12(R)-hydroxy-eicosa-(8E,10E,14Z)-trienoyl-CoA [peroxisome] + AMP [peroxisome] + PPi [peroxisome]. (reversible) (No4), encoded by ACSL1.
- 0.0095785 prot_Q9ULC5 [extracellular] + pmet_HMR_1160_REV [peroxisome] → 5-oxo-12(R)-hydroxy-eicosa-(8E,10E,14Z)-trienoyl-CoA [peroxisome] + AMP [peroxisome] + PPi [peroxisome]. (reversible) (No5), encoded by ACSL5.
- 2.2694e-06 prot_Q7Z449 [extracellular] + pmet_HMR_1156_REV [peroxisome] → 6,7-dihydro-5-oxo-LTB4 [peroxisome] + H+ [peroxisome] + NADPH [peroxisome]. (reversible) (No2), encoded by CYP2U1.
- 2.2694e-06 prot_Q96SQ9 [extracellular] + pmet_HMR_1156_REV [peroxisome] → 6,7-dihydro-5-oxo-LTB4 [peroxisome] + H+ [peroxisome] + NADPH [peroxisome]. (reversible) (No3), encoded by CYP2S1.
- 6.5669e-06 prot_Q9HBI6 [extracellular] + pmet_HMR_1156_REV [peroxisome] → 6,7-dihydro-5-oxo-LTB4 [peroxisome] + H+ [peroxisome] + NADPH [peroxisome]. (reversible) (No4), encoded by CYP4F11.
- 2.1786e-05 prot_Q7Z449 [extracellular] + pmet_HMR_1156 [peroxisome] → 6,7-dihydro-LTB4 [peroxisome] + NADP+ [peroxisome]. (No2), encoded by CYP2U1.
- 2.1786e-05 prot_Q96SQ9 [extracellular] + pmet_HMR_1156 [peroxisome] → 6,7-dihydro-LTB4 [peroxisome] + NADP+ [peroxisome]. (No3), encoded by CYP2S1.
- 0.0006065 prot_Q9HBI6 [extracellular] + pmet_HMR_1156 [peroxisome] → 6,7-dihydro-LTB4 [peroxisome] + NADP+ [peroxisome]. (No4), encoded by CYP4F11.
- 2.1786e-05 prot_Q7Z449 [extracellular] + pmet_HMR_1152 [peroxisome] → 6,7-dihydro-5-oxo-LTB4 [peroxisome] + NADP+ [peroxisome]. (No2), encoded by CYP2U1.
- 2.1786e-05 prot_Q96SQ9 [extracellular] + pmet_HMR_1152 [peroxisome] → 6,7-dihydro-5-oxo-LTB4 [peroxisome] + NADP+ [peroxisome]. (No3), encoded by CYP2S1.
- 0.0006065 prot_Q9HBI6 [extracellular] + pmet_HMR_1152 [peroxisome] → 6,7-dihydro-5-oxo-LTB4 [peroxisome] + NADP+ [peroxisome]. (No4), encoded by CYP4F11.
- 1.1431e-06 prot_P16152 [extracellular] + pmet_HMR_1148_REV [peroxisome] → 5-oxo-6-trans-LTB4 [peroxisome] + H+ [peroxisome] + NADPH [peroxisome]. (reversible) (No2), encoded by CBR1.
- 1.1431e-06 prot_O75828 [extracellular] + pmet_HMR_1148_REV [peroxisome] → 5-oxo-6-trans-LTB4 [peroxisome] + H+ [peroxisome] + NADPH [peroxisome]. (reversible) (No3), encoded by CBR3.
- 1.5518e-06 prot_P16152 [extracellular] + pmet_HMR_1148 [peroxisome] → 6-trans-LTB4 [peroxisome] + NADP+ [peroxisome]. (No2), encoded by CBR1.
- 1.5518e-06 prot_O75828 [extracellular] + pmet_HMR_1148 [peroxisome] → 6-trans-LTB4 [peroxisome] + NADP+ [peroxisome]. (No3), encoded by CBR3.
- 5-oxo-6-trans-LTB4 + H+ + NADPH → pmet_HMR_1151 in the endoplasmic reticulum. (arm), encoded by CYP2J2 or CYP2U1 or CYP2S1 or CYP4F11 or CYP3A7-CYP3A51P.
- 2.1786e-05 prot_P51589 [extracellular] + pmet_HMR_1151 [endoplasmic reticulum] → 6,7-dihydro-5-oxo-LTB4 [endoplasmic reticulum] + NADP+ [endoplasmic reticulum]. (No1), encoded by CYP2J2.
- 6,7-dihydro-5-oxo-LTB4 + H+ + NADPH → pmet_HMR_1155 in the endoplasmic reticulum. (arm), encoded by CYP2J2 or CYP2U1 or CYP2S1 or CYP4F11 or CYP3A7-CYP3A51P.
- 2.1786e-05 prot_P51589 [extracellular] + pmet_HMR_1155 [endoplasmic reticulum] → 6,7-dihydro-LTB4 [endoplasmic reticulum] + NADP+ [endoplasmic reticulum]. (No1), encoded by CYP2J2.
- 6,7-dihydro-LTB4 + NADP+ → pmet_HMR_1155_REV in the endoplasmic reticulum. (reversible) (arm), encoded by CYP2J2 or CYP2U1 or CYP2S1 or CYP4F11 or CYP3A7-CYP3A51P.
- 2.2694e-06 prot_P51589 [extracellular] + pmet_HMR_1155_REV [endoplasmic reticulum] → 6,7-dihydro-5-oxo-LTB4 [endoplasmic reticulum] + H+ [endoplasmic reticulum] + NADPH [endoplasmic reticulum]. (reversible) (No1), encoded by CYP2J2.
- 6,7-dihydro-5-oxo-LTB4 + NADP+ → pmet_HMR_1151_REV in the endoplasmic reticulum. (reversible) (arm), encoded by CYP2J2 or CYP2U1 or CYP2S1 or CYP4F11 or CYP3A7-CYP3A51P.
- 2.2694e-06 prot_P51589 [extracellular] + pmet_HMR_1151_REV [endoplasmic reticulum] → 5-oxo-6-trans-LTB4 [endoplasmic reticulum] + H+ [endoplasmic reticulum] + NADPH [endoplasmic reticulum]. (reversible) (No1), encoded by CYP2J2.
- 2.2694e-06 prot_Q7Z449 [extracellular] + pmet_HMR_1151_REV [endoplasmic reticulum] → 5-oxo-6-trans-LTB4 [endoplasmic reticulum] + H+ [endoplasmic reticulum] + NADPH [endoplasmic reticulum]. (reversible) (No2), encoded by CYP2U1.
- 2.2694e-06 prot_Q96SQ9 [extracellular] + pmet_HMR_1151_REV [endoplasmic reticulum] → 5-oxo-6-trans-LTB4 [endoplasmic reticulum] + H+ [endoplasmic reticulum] + NADPH [endoplasmic reticulum]. (reversible) (No3), encoded by CYP2S1.
- 6.5669e-06 prot_Q9HBI6 [extracellular] + pmet_HMR_1151_REV [endoplasmic reticulum] → 5-oxo-6-trans-LTB4 [endoplasmic reticulum] + H+ [endoplasmic reticulum] + NADPH [endoplasmic reticulum]. (reversible) (No4), encoded by CYP4F11.
- 6,7-dihydro-5-oxo-LTB4 + ATP + CoA → pmet_HMR_1159_REV in the endoplasmic reticulum. (reversible) (arm), encoded by ACSL4 or ACSL3 or SLC27A2 or ACSL1 or ACSL5.
- 0.0095785 prot_O60488 [extracellular] + pmet_HMR_1159_REV [endoplasmic reticulum] → 5-oxo-12(R)-hydroxy-eicosa-(8E,10E,14Z)-trienoyl-CoA [endoplasmic reticulum] + AMP [endoplasmic reticulum] + PPi [endoplasmic reticulum]. (reversible) (No1), encoded by ACSL4.
- 5-oxo-12(R)-hydroxy-eicosa-(8E,10E,14Z)-trienoyl-CoA + AMP + PPi → pmet_HMR_1159 in the endoplasmic reticulum. (arm), encoded by ACSL4 or ACSL3 or SLC27A2 or ACSL1 or ACSL5.
- 0.00023148 prot_O60488 [extracellular] + pmet_HMR_1159 [endoplasmic reticulum] → 6,7-dihydro-5-oxo-LTB4 [endoplasmic reticulum] + ATP [endoplasmic reticulum] + CoA [endoplasmic reticulum]. (No1), encoded by ACSL4.
- 0.00023148 prot_O95573 [extracellular] + pmet_HMR_1159 [endoplasmic reticulum] → 6,7-dihydro-5-oxo-LTB4 [endoplasmic reticulum] + ATP [endoplasmic reticulum] + CoA [endoplasmic reticulum]. (No2), encoded by ACSL3.
- 0.00023148 prot_O14975 [extracellular] + pmet_HMR_1159 [endoplasmic reticulum] → 6,7-dihydro-5-oxo-LTB4 [endoplasmic reticulum] + ATP [endoplasmic reticulum] + CoA [endoplasmic reticulum]. (No3), encoded by SLC27A2.
- 0.00023148 prot_P33121 [extracellular] + pmet_HMR_1159 [endoplasmic reticulum] → 6,7-dihydro-5-oxo-LTB4 [endoplasmic reticulum] + ATP [endoplasmic reticulum] + CoA [endoplasmic reticulum]. (No4), encoded by ACSL1.
- 0.00023148 prot_Q9ULC5 [extracellular] + pmet_HMR_1159 [endoplasmic reticulum] → 6,7-dihydro-5-oxo-LTB4 [endoplasmic reticulum] + ATP [endoplasmic reticulum] + CoA [endoplasmic reticulum]. (No5), encoded by ACSL5.
- 0.0095785 prot_O95573 [extracellular] + pmet_HMR_1159_REV [endoplasmic reticulum] → 5-oxo-12(R)-hydroxy-eicosa-(8E,10E,14Z)-trienoyl-CoA [endoplasmic reticulum] + AMP [endoplasmic reticulum] + PPi [endoplasmic reticulum]. (reversible) (No2), encoded by ACSL3.
- 0.0095785 prot_O14975 [extracellular] + pmet_HMR_1159_REV [endoplasmic reticulum] → 5-oxo-12(R)-hydroxy-eicosa-(8E,10E,14Z)-trienoyl-CoA [endoplasmic reticulum] + AMP [endoplasmic reticulum] + PPi [endoplasmic reticulum]. (reversible) (No3), encoded by SLC27A2.
- 0.0095785 prot_P33121 [extracellular] + pmet_HMR_1159_REV [endoplasmic reticulum] → 5-oxo-12(R)-hydroxy-eicosa-(8E,10E,14Z)-trienoyl-CoA [endoplasmic reticulum] + AMP [endoplasmic reticulum] + PPi [endoplasmic reticulum]. (reversible) (No4), encoded by ACSL1.
- 0.0095785 prot_Q9ULC5 [extracellular] + pmet_HMR_1159_REV [endoplasmic reticulum] → 5-oxo-12(R)-hydroxy-eicosa-(8E,10E,14Z)-trienoyl-CoA [endoplasmic reticulum] + AMP [endoplasmic reticulum] + PPi [endoplasmic reticulum]. (reversible) (No5), encoded by ACSL5.
- 2.2694e-06 prot_Q7Z449 [extracellular] + pmet_HMR_1155_REV [endoplasmic reticulum] → 6,7-dihydro-5-oxo-LTB4 [endoplasmic reticulum] + H+ [endoplasmic reticulum] + NADPH [endoplasmic reticulum]. (reversible) (No2), encoded by CYP2U1.
- 2.2694e-06 prot_Q96SQ9 [extracellular] + pmet_HMR_1155_REV [endoplasmic reticulum] → 6,7-dihydro-5-oxo-LTB4 [endoplasmic reticulum] + H+ [endoplasmic reticulum] + NADPH [endoplasmic reticulum]. (reversible) (No3), encoded by CYP2S1.
- 6.5669e-06 prot_Q9HBI6 [extracellular] + pmet_HMR_1155_REV [endoplasmic reticulum] → 6,7-dihydro-5-oxo-LTB4 [endoplasmic reticulum] + H+ [endoplasmic reticulum] + NADPH [endoplasmic reticulum]. (reversible) (No4), encoded by CYP4F11.
- 2.1786e-05 prot_Q7Z449 [extracellular] + pmet_HMR_1155 [endoplasmic reticulum] → 6,7-dihydro-LTB4 [endoplasmic reticulum] + NADP+ [endoplasmic reticulum]. (No2), encoded by CYP2U1.
- 2.1786e-05 prot_Q96SQ9 [extracellular] + pmet_HMR_1155 [endoplasmic reticulum] → 6,7-dihydro-LTB4 [endoplasmic reticulum] + NADP+ [endoplasmic reticulum]. (No3), encoded by CYP2S1.
- 0.0006065 prot_Q9HBI6 [extracellular] + pmet_HMR_1155 [endoplasmic reticulum] → 6,7-dihydro-LTB4 [endoplasmic reticulum] + NADP+ [endoplasmic reticulum]. (No4), encoded by CYP4F11.
- 2.1786e-05 prot_Q7Z449 [extracellular] + pmet_HMR_1151 [endoplasmic reticulum] → 6,7-dihydro-5-oxo-LTB4 [endoplasmic reticulum] + NADP+ [endoplasmic reticulum]. (No2), encoded by CYP2U1.
- 2.1786e-05 prot_Q96SQ9 [extracellular] + pmet_HMR_1151 [endoplasmic reticulum] → 6,7-dihydro-5-oxo-LTB4 [endoplasmic reticulum] + NADP+ [endoplasmic reticulum]. (No3), encoded by CYP2S1.
- 0.0006065 prot_Q9HBI6 [extracellular] + pmet_HMR_1151 [endoplasmic reticulum] → 6,7-dihydro-5-oxo-LTB4 [endoplasmic reticulum] + NADP+ [endoplasmic reticulum]. (No4), encoded by CYP4F11.
- 5-oxo-(6E)-12-epi-LTB4 + H+ + NADPH → pmet_HMR_1191 in the mitochondria. (arm), encoded by DHRS4 or CBR1 or CBR3.
- 1.5518e-06 prot_Q9BTZ2 [extracellular] + pmet_HMR_1191 [mitochondria] → 6-trans-12-epi-LTB4 [mitochondria] + NADP+ [mitochondria]. (No1), encoded by DHRS4.
- 6-trans-12-epi-LTB4 + NADP+ → pmet_HMR_1191_REV in the mitochondria. (reversible) (arm), encoded by DHRS4 or CBR1 or CBR3.
- 1.1431e-06 prot_Q9BTZ2 [extracellular] + pmet_HMR_1191_REV [mitochondria] → 5-oxo-(6E)-12-epi-LTB4 [mitochondria] + H+ [mitochondria] + NADPH [mitochondria]. (reversible) (No1), encoded by DHRS4.
- 5-oxo-(6E)-12-epi-LTB4 + H+ + NADPH → pmet_HMR_1194 in the mitochondria. (arm), encoded by CYP2J2 or CYP2U1 or CYP2S1 or CYP4F11 or CYP3A7-CYP3A51P.
- 2.1786e-05 prot_P51589 [extracellular] + pmet_HMR_1194 [mitochondria] → 6,7-dihydro-5-oxo-12-epi-LTB4 [mitochondria] + NADP+ [mitochondria]. (No1), encoded by CYP2J2.
- 6,7-dihydro-5-oxo-12-epi-LTB4 + NADP+ → pmet_HMR_1194_REV in the mitochondria. (reversible) (arm), encoded by CYP2J2 or CYP2U1 or CYP2S1 or CYP4F11 or CYP3A7-CYP3A51P.
- 2.2694e-06 prot_P51589 [extracellular] + pmet_HMR_1194_REV [mitochondria] → 5-oxo-(6E)-12-epi-LTB4 [mitochondria] + H+ [mitochondria] + NADPH [mitochondria]. (reversible) (No1), encoded by CYP2J2.
- 2.2694e-06 prot_Q7Z449 [extracellular] + pmet_HMR_1194_REV [mitochondria] → 5-oxo-(6E)-12-epi-LTB4 [mitochondria] + H+ [mitochondria] + NADPH [mitochondria]. (reversible) (No2), encoded by CYP2U1.
- 2.2694e-06 prot_Q96SQ9 [extracellular] + pmet_HMR_1194_REV [mitochondria] → 5-oxo-(6E)-12-epi-LTB4 [mitochondria] + H+ [mitochondria] + NADPH [mitochondria]. (reversible) (No3), encoded by CYP2S1.
- 6.5669e-06 prot_Q9HBI6 [extracellular] + pmet_HMR_1194_REV [mitochondria] → 5-oxo-(6E)-12-epi-LTB4 [mitochondria] + H+ [mitochondria] + NADPH [mitochondria]. (reversible) (No4), encoded by CYP4F11.
- 6,7-dihydro-5-oxo-12-epi-LTB4 + ATP + CoA → pmet_HMR_1201_REV in the mitochondria. (reversible) (arm), encoded by ACSL4 or ACSL3 or SLC27A2 or ACSL1 or ACSL5.
- 0.0095785 prot_O60488 [extracellular] + pmet_HMR_1201_REV [mitochondria] → 5-oxo-12(S)-hydroxy-eicosa-(8E,10E,14Z)-trienoyl-CoA [mitochondria] + AMP [mitochondria] + PPi [mitochondria]. (reversible) (No1), encoded by ACSL4.
- 5-oxo-12(S)-hydroxy-eicosa-(8E,10E,14Z)-trienoyl-CoA + AMP + PPi → pmet_HMR_1201 in the mitochondria. (arm), encoded by ACSL4 or ACSL3 or SLC27A2 or ACSL1 or ACSL5.
- 0.00023148 prot_O60488 [extracellular] + pmet_HMR_1201 [mitochondria] → 6,7-dihydro-5-oxo-12-epi-LTB4 [mitochondria] + ATP [mitochondria] + CoA [mitochondria]. (No1), encoded by ACSL4.
- 0.00023148 prot_O95573 [extracellular] + pmet_HMR_1201 [mitochondria] → 6,7-dihydro-5-oxo-12-epi-LTB4 [mitochondria] + ATP [mitochondria] + CoA [mitochondria]. (No2), encoded by ACSL3.
- 0.00023148 prot_O14975 [extracellular] + pmet_HMR_1201 [mitochondria] → 6,7-dihydro-5-oxo-12-epi-LTB4 [mitochondria] + ATP [mitochondria] + CoA [mitochondria]. (No3), encoded by SLC27A2.
- 0.00023148 prot_P33121 [extracellular] + pmet_HMR_1201 [mitochondria] → 6,7-dihydro-5-oxo-12-epi-LTB4 [mitochondria] + ATP [mitochondria] + CoA [mitochondria]. (No4), encoded by ACSL1.
- 0.00023148 prot_Q9ULC5 [extracellular] + pmet_HMR_1201 [mitochondria] → 6,7-dihydro-5-oxo-12-epi-LTB4 [mitochondria] + ATP [mitochondria] + CoA [mitochondria]. (No5), encoded by ACSL5.
- 5-oxo-12(S)-hydroxy-eicosa-(8E,10E,14Z)-trienoyl-CoA + O2 → pmet_HMR_1204 in the mitochondria. (arm), encoded by ACOX3 or ACOX1.
- 12.8601 prot_O15254 [extracellular] + pmet_HMR_1204 [mitochondria] → 5-oxo-12(S)-hydroxy-eicosa-(2E,8E,10E,14Z)-tetraenoyl-CoA [mitochondria] + H2O2 [mitochondria]. (No1), encoded by ACOX3.
- 5-oxo-12(S)-hydroxy-eicosa-(2E,8E,10E,14Z)-tetraenoyl-CoA [mitochondria] + H2O [mitochondria] + 4.9017e-08 prot_P30084 [extracellular] + 4.9017e-08 prot_P40939 [extracellular] + 4.9017e-08 prot_Q08426 [extracellular] → 3(S),12(S)-dihydroxy-5-oxo-eicosa-(8E,10E,14Z)-trienoyl-CoA [mitochondria]. (No1), encoded by HADHA and EHHADH and ECHS1.
- 3(S),12(S)-dihydroxy-5-oxo-eicosa-(8E,10E,14Z)-trienoyl-CoA [mitochondria] + NAD+ [mitochondria] + 1.5288e-07 prot_P40939 [extracellular] + 1.5288e-07 prot_Q16836 [extracellular] + 1.5288e-07 prot_Q99714 [extracellular] → 3,5-dioxo-12(S)-hydroxy-eicosa-(8E,10E,14Z)-trienoyl-CoA [mitochondria] + H+ [mitochondria] + NADH [mitochondria]. (No1), encoded by HSD17B10 and HADHA and HADH.
- 3,5-dioxo-12(S)-hydroxy-eicosa-(8E,10E,14Z)-trienoyl-CoA [mitochondria] + CoA [mitochondria] + 1.8769e-05 prot_P40939 [extracellular] + 1.8769e-05 prot_P42765 [extracellular] + 1.8769e-05 prot_P55084 [extracellular] → 3-oxo-10(S)-hydroxy-octadeca-(6E,8E,12Z)-trienoyl-CoA [mitochondria] + acetyl-CoA [mitochondria]. (No1), encoded by HADHA and HADHB and ACAA2.
- 3-oxo-10(S)-hydroxy-octadeca-(6E,8E,12Z)-trienoyl-CoA + H2O → pmet_HMR_1212 in the mitochondria. (arm), encoded by ACOT7 or ACOT2 or ACOT1.
- 8.4175e-07 prot_O00154 [extracellular] + pmet_HMR_1212 [mitochondria] → 3-oxo-10(S)-hydroxy-octadeca-(6E,8E,12Z)-trienoate [mitochondria] + CoA [mitochondria] + H+ [mitochondria]. (No1), encoded by ACOT7.
- 8.4175e-07 prot_P49753 [extracellular] + pmet_HMR_1212 [mitochondria] → 3-oxo-10(S)-hydroxy-octadeca-(6E,8E,12Z)-trienoate [mitochondria] + CoA [mitochondria] + H+ [mitochondria]. (No2), encoded by ACOT2.
- 8.4175e-07 prot_Q86TX2 [extracellular] + pmet_HMR_1212 [mitochondria] → 3-oxo-10(S)-hydroxy-octadeca-(6E,8E,12Z)-trienoate [mitochondria] + CoA [mitochondria] + H+ [mitochondria]. (No3), encoded by ACOT1.
- 12.8601 prot_Q15067 [extracellular] + pmet_HMR_1204 [mitochondria] → 5-oxo-12(S)-hydroxy-eicosa-(2E,8E,10E,14Z)-tetraenoyl-CoA [mitochondria] + H2O2 [mitochondria]. (No2), encoded by ACOX1.
- 0.0095785 prot_O95573 [extracellular] + pmet_HMR_1201_REV [mitochondria] → 5-oxo-12(S)-hydroxy-eicosa-(8E,10E,14Z)-trienoyl-CoA [mitochondria] + AMP [mitochondria] + PPi [mitochondria]. (reversible) (No2), encoded by ACSL3.
- 0.0095785 prot_O14975 [extracellular] + pmet_HMR_1201_REV [mitochondria] → 5-oxo-12(S)-hydroxy-eicosa-(8E,10E,14Z)-trienoyl-CoA [mitochondria] + AMP [mitochondria] + PPi [mitochondria]. (reversible) (No3), encoded by SLC27A2.
- 0.0095785 prot_P33121 [extracellular] + pmet_HMR_1201_REV [mitochondria] → 5-oxo-12(S)-hydroxy-eicosa-(8E,10E,14Z)-trienoyl-CoA [mitochondria] + AMP [mitochondria] + PPi [mitochondria]. (reversible) (No4), encoded by ACSL1.
- 0.0095785 prot_Q9ULC5 [extracellular] + pmet_HMR_1201_REV [mitochondria] → 5-oxo-12(S)-hydroxy-eicosa-(8E,10E,14Z)-trienoyl-CoA [mitochondria] + AMP [mitochondria] + PPi [mitochondria]. (reversible) (No5), encoded by ACSL5.
- 2.1786e-05 prot_Q7Z449 [extracellular] + pmet_HMR_1194 [mitochondria] → 6,7-dihydro-5-oxo-12-epi-LTB4 [mitochondria] + NADP+ [mitochondria]. (No2), encoded by CYP2U1.
- 2.1786e-05 prot_Q96SQ9 [extracellular] + pmet_HMR_1194 [mitochondria] → 6,7-dihydro-5-oxo-12-epi-LTB4 [mitochondria] + NADP+ [mitochondria]. (No3), encoded by CYP2S1.
- 0.0006065 prot_Q9HBI6 [extracellular] + pmet_HMR_1194 [mitochondria] → 6,7-dihydro-5-oxo-12-epi-LTB4 [mitochondria] + NADP+ [mitochondria]. (No4), encoded by CYP4F11.
- 1.1431e-06 prot_P16152 [extracellular] + pmet_HMR_1191_REV [mitochondria] → 5-oxo-(6E)-12-epi-LTB4 [mitochondria] + H+ [mitochondria] + NADPH [mitochondria]. (reversible) (No2), encoded by CBR1.
- 1.1431e-06 prot_O75828 [extracellular] + pmet_HMR_1191_REV [mitochondria] → 5-oxo-(6E)-12-epi-LTB4 [mitochondria] + H+ [mitochondria] + NADPH [mitochondria]. (reversible) (No3), encoded by CBR3.
- 1.5518e-06 prot_P16152 [extracellular] + pmet_HMR_1191 [mitochondria] → 6-trans-12-epi-LTB4 [mitochondria] + NADP+ [mitochondria]. (No2), encoded by CBR1.
- 1.5518e-06 prot_O75828 [extracellular] + pmet_HMR_1191 [mitochondria] → 6-trans-12-epi-LTB4 [mitochondria] + NADP+ [mitochondria]. (No3), encoded by CBR3.
- 5-oxo-(6E)-12-epi-LTB4 + H+ + NADPH → pmet_HMR_1192 in the peroxisome. (arm), encoded by DHRS4 or CBR1 or CBR3.
- 1.5518e-06 prot_Q9BTZ2 [extracellular] + pmet_HMR_1192 [peroxisome] → 6-trans-12-epi-LTB4 [peroxisome] + NADP+ [peroxisome]. (No1), encoded by DHRS4.
- 6-trans-12-epi-LTB4 + NADP+ → pmet_HMR_1192_REV in the peroxisome. (reversible) (arm), encoded by DHRS4 or CBR1 or CBR3.
- 1.1431e-06 prot_Q9BTZ2 [extracellular] + pmet_HMR_1192_REV [peroxisome] → 5-oxo-(6E)-12-epi-LTB4 [peroxisome] + H+ [peroxisome] + NADPH [peroxisome]. (reversible) (No1), encoded by DHRS4.
- 5-oxo-(6E)-12-epi-LTB4 + H+ + NADPH → pmet_HMR_1196 in the peroxisome. (arm), encoded by CYP2J2 or CYP2U1 or CYP2S1 or CYP4F11 or CYP3A7-CYP3A51P.
- 2.1786e-05 prot_P51589 [extracellular] + pmet_HMR_1196 [peroxisome] → 6,7-dihydro-5-oxo-12-epi-LTB4 [peroxisome] + NADP+ [peroxisome]. (No1), encoded by CYP2J2.
- 6,7-dihydro-5-oxo-12-epi-LTB4 + NADP+ → pmet_HMR_1196_REV in the peroxisome. (reversible) (arm), encoded by CYP2J2 or CYP2U1 or CYP2S1 or CYP4F11 or CYP3A7-CYP3A51P.
- 2.2694e-06 prot_P51589 [extracellular] + pmet_HMR_1196_REV [peroxisome] → 5-oxo-(6E)-12-epi-LTB4 [peroxisome] + H+ [peroxisome] + NADPH [peroxisome]. (reversible) (No1), encoded by CYP2J2.
- 2.2694e-06 prot_Q7Z449 [extracellular] + pmet_HMR_1196_REV [peroxisome] → 5-oxo-(6E)-12-epi-LTB4 [peroxisome] + H+ [peroxisome] + NADPH [peroxisome]. (reversible) (No2), encoded by CYP2U1.
- 2.2694e-06 prot_Q96SQ9 [extracellular] + pmet_HMR_1196_REV [peroxisome] → 5-oxo-(6E)-12-epi-LTB4 [peroxisome] + H+ [peroxisome] + NADPH [peroxisome]. (reversible) (No3), encoded by CYP2S1.
- 6.5669e-06 prot_Q9HBI6 [extracellular] + pmet_HMR_1196_REV [peroxisome] → 5-oxo-(6E)-12-epi-LTB4 [peroxisome] + H+ [peroxisome] + NADPH [peroxisome]. (reversible) (No4), encoded by CYP4F11.
- 6,7-dihydro-5-oxo-12-epi-LTB4 + ATP + CoA → pmet_HMR_1203_REV in the peroxisome. (reversible) (arm), encoded by ACSL4 or ACSL3 or SLC27A2 or ACSL1 or ACSL5.
- 0.0095785 prot_O60488 [extracellular] + pmet_HMR_1203_REV [peroxisome] → 5-oxo-12(S)-hydroxy-eicosa-(8E,10E,14Z)-trienoyl-CoA [peroxisome] + AMP [peroxisome] + PPi [peroxisome]. (reversible) (No1), encoded by ACSL4.
- 5-oxo-12(S)-hydroxy-eicosa-(8E,10E,14Z)-trienoyl-CoA + AMP + PPi → pmet_HMR_1203 in the peroxisome. (arm), encoded by ACSL4 or ACSL3 or SLC27A2 or ACSL1 or ACSL5.
- 0.00023148 prot_O60488 [extracellular] + pmet_HMR_1203 [peroxisome] → 6,7-dihydro-5-oxo-12-epi-LTB4 [peroxisome] + ATP [peroxisome] + CoA [peroxisome]. (No1), encoded by ACSL4.
- 0.00023148 prot_O95573 [extracellular] + pmet_HMR_1203 [peroxisome] → 6,7-dihydro-5-oxo-12-epi-LTB4 [peroxisome] + ATP [peroxisome] + CoA [peroxisome]. (No2), encoded by ACSL3.
- 0.00023148 prot_O14975 [extracellular] + pmet_HMR_1203 [peroxisome] → 6,7-dihydro-5-oxo-12-epi-LTB4 [peroxisome] + ATP [peroxisome] + CoA [peroxisome]. (No3), encoded by SLC27A2.
- 0.00023148 prot_P33121 [extracellular] + pmet_HMR_1203 [peroxisome] → 6,7-dihydro-5-oxo-12-epi-LTB4 [peroxisome] + ATP [peroxisome] + CoA [peroxisome]. (No4), encoded by ACSL1.
- 0.00023148 prot_Q9ULC5 [extracellular] + pmet_HMR_1203 [peroxisome] → 6,7-dihydro-5-oxo-12-epi-LTB4 [peroxisome] + ATP [peroxisome] + CoA [peroxisome]. (No5), encoded by ACSL5.
- 5-oxo-12(S)-hydroxy-eicosa-(8E,10E,14Z)-trienoyl-CoA + O2 → pmet_HMR_1205 in the peroxisome. (arm), encoded by ACOX3 or ACOX1.
- 12.8601 prot_O15254 [extracellular] + pmet_HMR_1205 [peroxisome] → 5-oxo-12(S)-hydroxy-eicosa-(2E,8E,10E,14Z)-tetraenoyl-CoA [peroxisome] + H2O2 [peroxisome]. (No1), encoded by ACOX3.
- 5-oxo-12(S)-hydroxy-eicosa-(2E,8E,10E,14Z)-tetraenoyl-CoA [peroxisome] + H2O [peroxisome] + 1.5288e-07 prot_P40939 [extracellular] + 1.5288e-07 prot_Q08426 [extracellular] + 1.5288e-07 prot_O75521 [extracellular] + 1.5288e-07 prot_P42126 [extracellular] → 3(S),12(S)-dihydroxy-5-oxo-eicosa-(8E,10E,14Z)-trienoyl-CoA [peroxisome]. (No1), encoded by HADHA and EHHADH and ECI1 and ECI2.
- 3(S),12(S)-dihydroxy-5-oxo-eicosa-(8E,10E,14Z)-trienoyl-CoA [peroxisome] + NAD+ [peroxisome] + 1.5288e-07 prot_Q08426 [extracellular] + 1.5288e-07 prot_P09110 [extracellular] + 1.5288e-07 prot_P51659 [extracellular] → 3,5-dioxo-12(S)-hydroxy-eicosa-(8E,10E,14Z)-trienoyl-CoA [peroxisome] + H+ [peroxisome] + NADH [peroxisome]. (No1), encoded by ACAA1 and EHHADH and HSD17B4.
- 3,5-dioxo-12(S)-hydroxy-eicosa-(8E,10E,14Z)-trienoyl-CoA [peroxisome] + CoA [peroxisome] + 1.8769e-05 prot_P09110 [extracellular] + 1.8769e-05 prot_Q9ULV0 [extracellular] → 3-oxo-10(S)-hydroxy-octadeca-(6E,8E,12Z)-trienoyl-CoA [peroxisome] + acetyl-CoA [peroxisome]. (No1), encoded by ACAA1 and MYO5B.
- 3-oxo-10(S)-hydroxy-octadeca-(6E,8E,12Z)-trienoyl-CoA + H2O → pmet_HMR_1213 in the peroxisome. (arm), encoded by ACOT7 or ACOT2 or ACOT1.
- 8.4175e-07 prot_O00154 [extracellular] + pmet_HMR_1213 [peroxisome] → 3-oxo-10(S)-hydroxy-octadeca-(6E,8E,12Z)-trienoate [peroxisome] + CoA [peroxisome] + H+ [peroxisome]. (No1), encoded by ACOT7.
- 8.4175e-07 prot_P49753 [extracellular] + pmet_HMR_1213 [peroxisome] → 3-oxo-10(S)-hydroxy-octadeca-(6E,8E,12Z)-trienoate [peroxisome] + CoA [peroxisome] + H+ [peroxisome]. (No2), encoded by ACOT2.
- 8.4175e-07 prot_Q86TX2 [extracellular] + pmet_HMR_1213 [peroxisome] → 3-oxo-10(S)-hydroxy-octadeca-(6E,8E,12Z)-trienoate [peroxisome] + CoA [peroxisome] + H+ [peroxisome]. (No3), encoded by ACOT1.
- 12.8601 prot_Q15067 [extracellular] + pmet_HMR_1205 [peroxisome] → 5-oxo-12(S)-hydroxy-eicosa-(2E,8E,10E,14Z)-tetraenoyl-CoA [peroxisome] + H2O2 [peroxisome]. (No2), encoded by ACOX1.
- 0.0095785 prot_O95573 [extracellular] + pmet_HMR_1203_REV [peroxisome] → 5-oxo-12(S)-hydroxy-eicosa-(8E,10E,14Z)-trienoyl-CoA [peroxisome] + AMP [peroxisome] + PPi [peroxisome]. (reversible) (No2), encoded by ACSL3.
- 0.0095785 prot_O14975 [extracellular] + pmet_HMR_1203_REV [peroxisome] → 5-oxo-12(S)-hydroxy-eicosa-(8E,10E,14Z)-trienoyl-CoA [peroxisome] + AMP [peroxisome] + PPi [peroxisome]. (reversible) (No3), encoded by SLC27A2.
- 0.0095785 prot_P33121 [extracellular] + pmet_HMR_1203_REV [peroxisome] → 5-oxo-12(S)-hydroxy-eicosa-(8E,10E,14Z)-trienoyl-CoA [peroxisome] + AMP [peroxisome] + PPi [peroxisome]. (reversible) (No4), encoded by ACSL1.
- 0.0095785 prot_Q9ULC5 [extracellular] + pmet_HMR_1203_REV [peroxisome] → 5-oxo-12(S)-hydroxy-eicosa-(8E,10E,14Z)-trienoyl-CoA [peroxisome] + AMP [peroxisome] + PPi [peroxisome]. (reversible) (No5), encoded by ACSL5.
- 2.1786e-05 prot_Q7Z449 [extracellular] + pmet_HMR_1196 [peroxisome] → 6,7-dihydro-5-oxo-12-epi-LTB4 [peroxisome] + NADP+ [peroxisome]. (No2), encoded by CYP2U1.
- 2.1786e-05 prot_Q96SQ9 [extracellular] + pmet_HMR_1196 [peroxisome] → 6,7-dihydro-5-oxo-12-epi-LTB4 [peroxisome] + NADP+ [peroxisome]. (No3), encoded by CYP2S1.
- 0.0006065 prot_Q9HBI6 [extracellular] + pmet_HMR_1196 [peroxisome] → 6,7-dihydro-5-oxo-12-epi-LTB4 [peroxisome] + NADP+ [peroxisome]. (No4), encoded by CYP4F11.
- 1.1431e-06 prot_P16152 [extracellular] + pmet_HMR_1192_REV [peroxisome] → 5-oxo-(6E)-12-epi-LTB4 [peroxisome] + H+ [peroxisome] + NADPH [peroxisome]. (reversible) (No2), encoded by CBR1.
- 1.1431e-06 prot_O75828 [extracellular] + pmet_HMR_1192_REV [peroxisome] → 5-oxo-(6E)-12-epi-LTB4 [peroxisome] + H+ [peroxisome] + NADPH [peroxisome]. (reversible) (No3), encoded by CBR3.
- 1.5518e-06 prot_P16152 [extracellular] + pmet_HMR_1192 [peroxisome] → 6-trans-12-epi-LTB4 [peroxisome] + NADP+ [peroxisome]. (No2), encoded by CBR1.
- 1.5518e-06 prot_O75828 [extracellular] + pmet_HMR_1192 [peroxisome] → 6-trans-12-epi-LTB4 [peroxisome] + NADP+ [peroxisome]. (No3), encoded by CBR3.
- 5-oxo-(6E)-12-epi-LTB4 + H+ + NADPH → pmet_HMR_1195 in the endoplasmic reticulum. (arm), encoded by CYP2J2 or CYP2U1 or CYP2S1 or CYP4F11 or CYP3A7-CYP3A51P.
- 2.1786e-05 prot_P51589 [extracellular] + pmet_HMR_1195 [endoplasmic reticulum] → 6,7-dihydro-5-oxo-12-epi-LTB4 [endoplasmic reticulum] + NADP+ [endoplasmic reticulum]. (No1), encoded by CYP2J2.
- 6,7-dihydro-5-oxo-12-epi-LTB4 + NADP+ → pmet_HMR_1195_REV in the endoplasmic reticulum. (reversible) (arm), encoded by CYP2J2 or CYP2U1 or CYP2S1 or CYP4F11 or CYP3A7-CYP3A51P.
- 2.2694e-06 prot_P51589 [extracellular] + pmet_HMR_1195_REV [endoplasmic reticulum] → 5-oxo-(6E)-12-epi-LTB4 [endoplasmic reticulum] + H+ [endoplasmic reticulum] + NADPH [endoplasmic reticulum]. (reversible) (No1), encoded by CYP2J2.
- 2.2694e-06 prot_Q7Z449 [extracellular] + pmet_HMR_1195_REV [endoplasmic reticulum] → 5-oxo-(6E)-12-epi-LTB4 [endoplasmic reticulum] + H+ [endoplasmic reticulum] + NADPH [endoplasmic reticulum]. (reversible) (No2), encoded by CYP2U1.
- 2.2694e-06 prot_Q96SQ9 [extracellular] + pmet_HMR_1195_REV [endoplasmic reticulum] → 5-oxo-(6E)-12-epi-LTB4 [endoplasmic reticulum] + H+ [endoplasmic reticulum] + NADPH [endoplasmic reticulum]. (reversible) (No3), encoded by CYP2S1.
- 6.5669e-06 prot_Q9HBI6 [extracellular] + pmet_HMR_1195_REV [endoplasmic reticulum] → 5-oxo-(6E)-12-epi-LTB4 [endoplasmic reticulum] + H+ [endoplasmic reticulum] + NADPH [endoplasmic reticulum]. (reversible) (No4), encoded by CYP4F11.
- 6,7-dihydro-5-oxo-12-epi-LTB4 + ATP + CoA → pmet_HMR_1202_REV in the endoplasmic reticulum. (reversible) (arm), encoded by ACSL4 or ACSL3 or SLC27A2 or ACSL1 or ACSL5.
- 0.0095785 prot_O60488 [extracellular] + pmet_HMR_1202_REV [endoplasmic reticulum] → 5-oxo-12(S)-hydroxy-eicosa-(8E,10E,14Z)-trienoyl-CoA [endoplasmic reticulum] + AMP [endoplasmic reticulum] + PPi [endoplasmic reticulum]. (reversible) (No1), encoded by ACSL4.
- 5-oxo-12(S)-hydroxy-eicosa-(8E,10E,14Z)-trienoyl-CoA + AMP + PPi → pmet_HMR_1202 in the endoplasmic reticulum. (arm), encoded by ACSL4 or ACSL3 or SLC27A2 or ACSL1 or ACSL5.
- 0.00023148 prot_O60488 [extracellular] + pmet_HMR_1202 [endoplasmic reticulum] → 6,7-dihydro-5-oxo-12-epi-LTB4 [endoplasmic reticulum] + ATP [endoplasmic reticulum] + CoA [endoplasmic reticulum]. (No1), encoded by ACSL4.
- 0.00023148 prot_O95573 [extracellular] + pmet_HMR_1202 [endoplasmic reticulum] → 6,7-dihydro-5-oxo-12-epi-LTB4 [endoplasmic reticulum] + ATP [endoplasmic reticulum] + CoA [endoplasmic reticulum]. (No2), encoded by ACSL3.
- 0.00023148 prot_O14975 [extracellular] + pmet_HMR_1202 [endoplasmic reticulum] → 6,7-dihydro-5-oxo-12-epi-LTB4 [endoplasmic reticulum] + ATP [endoplasmic reticulum] + CoA [endoplasmic reticulum]. (No3), encoded by SLC27A2.
- 0.00023148 prot_P33121 [extracellular] + pmet_HMR_1202 [endoplasmic reticulum] → 6,7-dihydro-5-oxo-12-epi-LTB4 [endoplasmic reticulum] + ATP [endoplasmic reticulum] + CoA [endoplasmic reticulum]. (No4), encoded by ACSL1.
- 0.00023148 prot_Q9ULC5 [extracellular] + pmet_HMR_1202 [endoplasmic reticulum] → 6,7-dihydro-5-oxo-12-epi-LTB4 [endoplasmic reticulum] + ATP [endoplasmic reticulum] + CoA [endoplasmic reticulum]. (No5), encoded by ACSL5.
- 0.0095785 prot_O95573 [extracellular] + pmet_HMR_1202_REV [endoplasmic reticulum] → 5-oxo-12(S)-hydroxy-eicosa-(8E,10E,14Z)-trienoyl-CoA [endoplasmic reticulum] + AMP [endoplasmic reticulum] + PPi [endoplasmic reticulum]. (reversible) (No2), encoded by ACSL3.
- 0.0095785 prot_O14975 [extracellular] + pmet_HMR_1202_REV [endoplasmic reticulum] → 5-oxo-12(S)-hydroxy-eicosa-(8E,10E,14Z)-trienoyl-CoA [endoplasmic reticulum] + AMP [endoplasmic reticulum] + PPi [endoplasmic reticulum]. (reversible) (No3), encoded by SLC27A2.
- 0.0095785 prot_P33121 [extracellular] + pmet_HMR_1202_REV [endoplasmic reticulum] → 5-oxo-12(S)-hydroxy-eicosa-(8E,10E,14Z)-trienoyl-CoA [endoplasmic reticulum] + AMP [endoplasmic reticulum] + PPi [endoplasmic reticulum]. (reversible) (No4), encoded by ACSL1.
- 0.0095785 prot_Q9ULC5 [extracellular] + pmet_HMR_1202_REV [endoplasmic reticulum] → 5-oxo-12(S)-hydroxy-eicosa-(8E,10E,14Z)-trienoyl-CoA [endoplasmic reticulum] + AMP [endoplasmic reticulum] + PPi [endoplasmic reticulum]. (reversible) (No5), encoded by ACSL5.
- 2.1786e-05 prot_Q7Z449 [extracellular] + pmet_HMR_1195 [endoplasmic reticulum] → 6,7-dihydro-5-oxo-12-epi-LTB4 [endoplasmic reticulum] + NADP+ [endoplasmic reticulum]. (No2), encoded by CYP2U1.
- 2.1786e-05 prot_Q96SQ9 [extracellular] + pmet_HMR_1195 [endoplasmic reticulum] → 6,7-dihydro-5-oxo-12-epi-LTB4 [endoplasmic reticulum] + NADP+ [endoplasmic reticulum]. (No3), encoded by CYP2S1.
- 0.0006065 prot_Q9HBI6 [extracellular] + pmet_HMR_1195 [endoplasmic reticulum] → 6,7-dihydro-5-oxo-12-epi-LTB4 [endoplasmic reticulum] + NADP+ [endoplasmic reticulum]. (No4), encoded by CYP4F11.
- 10,11-dihydro-LTB4 [endoplasmic reticulum] + H+ [endoplasmic reticulum] + NADPH [endoplasmic reticulum] + O2 [endoplasmic reticulum] + 0.0006065 prot_Q9HBI6 [extracellular] → 20-OH-10,11-dihydro-LTB4 [endoplasmic reticulum] + H2O [endoplasmic reticulum] + NADP+ [endoplasmic reticulum]. (No1), encoded by CYP4F11.
- 20-OH-10,11-dihydro-LTB4 [endoplasmic reticulum] + H+ [endoplasmic reticulum] + NADPH [endoplasmic reticulum] + O2 [endoplasmic reticulum] + 0.0006065 prot_Q9HBI6 [extracellular] → 10,11-dihydro-20-dihydroxy-LTB4 [endoplasmic reticulum] + H2O [endoplasmic reticulum] + NADP+ [endoplasmic reticulum]. (No1), encoded by CYP4F11.
- 10,11-dihydro-20-dihydroxy-LTB4 [endoplasmic reticulum] + H+ [endoplasmic reticulum] + NADPH [endoplasmic reticulum] + O2 [endoplasmic reticulum] + 0.0006065 prot_Q9HBI6 [extracellular] → 10,11-dihydro-20-trihydroxy-LTB4 [endoplasmic reticulum] + H2O [endoplasmic reticulum] + NADP+ [endoplasmic reticulum]. (No1), encoded by CYP4F11.
- 10,11-dihydro-LTB4-CoA + AMP + PPi → pmet_HMR_1265 in the endoplasmic reticulum. (arm), encoded by ACSL4 or ACSL3 or SLC27A2 or ACSL1 or ACSL5.
- 0.00023148 prot_O60488 [extracellular] + pmet_HMR_1265 [endoplasmic reticulum] → 10,11-dihydro-LTB4 [endoplasmic reticulum] + ATP [endoplasmic reticulum] + CoA [endoplasmic reticulum]. (No1), encoded by ACSL4.
- 10,11-dihydro-LTB4 + ATP + CoA → pmet_HMR_1265_REV in the endoplasmic reticulum. (reversible) (arm), encoded by ACSL4 or ACSL3 or SLC27A2 or ACSL1 or ACSL5.
- 0.0095785 prot_O60488 [extracellular] + pmet_HMR_1265_REV [endoplasmic reticulum] → 10,11-dihydro-LTB4-CoA [endoplasmic reticulum] + AMP [endoplasmic reticulum] + PPi [endoplasmic reticulum]. (reversible) (No1), encoded by ACSL4.
- 0.0095785 prot_O95573 [extracellular] + pmet_HMR_1265_REV [endoplasmic reticulum] → 10,11-dihydro-LTB4-CoA [endoplasmic reticulum] + AMP [endoplasmic reticulum] + PPi [endoplasmic reticulum]. (reversible) (No2), encoded by ACSL3.
- 0.0095785 prot_O14975 [extracellular] + pmet_HMR_1265_REV [endoplasmic reticulum] → 10,11-dihydro-LTB4-CoA [endoplasmic reticulum] + AMP [endoplasmic reticulum] + PPi [endoplasmic reticulum]. (reversible) (No3), encoded by SLC27A2.
- 0.0095785 prot_P33121 [extracellular] + pmet_HMR_1265_REV [endoplasmic reticulum] → 10,11-dihydro-LTB4-CoA [endoplasmic reticulum] + AMP [endoplasmic reticulum] + PPi [endoplasmic reticulum]. (reversible) (No4), encoded by ACSL1.
- 0.0095785 prot_Q9ULC5 [extracellular] + pmet_HMR_1265_REV [endoplasmic reticulum] → 10,11-dihydro-LTB4-CoA [endoplasmic reticulum] + AMP [endoplasmic reticulum] + PPi [endoplasmic reticulum]. (reversible) (No5), encoded by ACSL5.
- 0.00023148 prot_O95573 [extracellular] + pmet_HMR_1265 [endoplasmic reticulum] → 10,11-dihydro-LTB4 [endoplasmic reticulum] + ATP [endoplasmic reticulum] + CoA [endoplasmic reticulum]. (No2), encoded by ACSL3.
- 0.00023148 prot_O14975 [extracellular] + pmet_HMR_1265 [endoplasmic reticulum] → 10,11-dihydro-LTB4 [endoplasmic reticulum] + ATP [endoplasmic reticulum] + CoA [endoplasmic reticulum]. (No3), encoded by SLC27A2.
- 0.00023148 prot_P33121 [extracellular] + pmet_HMR_1265 [endoplasmic reticulum] → 10,11-dihydro-LTB4 [endoplasmic reticulum] + ATP [endoplasmic reticulum] + CoA [endoplasmic reticulum]. (No4), encoded by ACSL1.
- 0.00023148 prot_Q9ULC5 [extracellular] + pmet_HMR_1265 [endoplasmic reticulum] → 10,11-dihydro-LTB4 [endoplasmic reticulum] + ATP [endoplasmic reticulum] + CoA [endoplasmic reticulum]. (No5), encoded by ACSL5.